Histidine metabolism in Zobellia galactanivorans
Subsystem of Zobellia_galactanivorans_SEED_model (sandialabs/RetSynth), a genome-scale metabolic model of Zobellia galactanivorans. It holds 12 reactions and 13 genes.
The model file names no subsystems; reactions are grouped by the subsystem or pathway that their identifiers have in BiGG, VMH, KEGG or MetaCyc, so a group may be only a fragment of its pathway.

1. L-Histidinol-phosphate phosphohydrolase, EC 3.1.3.15
   H2O + L-histidinol-phosphate -> L-Histidinol + H+ + Phosphate  (cytosol_0)
   Genes: kb|g.27051.CDS.4426

2. L-Histidinol:NAD+ oxidoreductase, EC 1.1.1.23
   L-Histidinol + NAD <-> L-Histidinal + H+ + NADH  (cytosol_0)
   Genes: kb|g.27051.CDS.4461

3. L-Histidinal:NAD+ oxidoreductase, EC 1.1.1.23
   L-Histidinal + H2O + NAD -> 2 H+ + L-Histidine + NADH  (cytosol_0)
   Genes: kb|g.27051.CDS.4461

4. L-Histidine ammonia-lyase, EC 4.3.1.3
   L-Histidine -> NH3 + Urocanate  (cytosol_0)
   Genes: kb|g.27051.CDS.2155

5. Imidazole acetaldehyde:NAD+ oxidoreductase, EC 1.2.1.3
   Imidazole acetaldehyde + H2O + NAD -> 2 H+ + NADH + 4-Imidazoleacetate  (cytosol_0)
   Genes: kb|g.27051.CDS.4672 or kb|g.27051.CDS.3175 or kb|g.27051.CDS.2478

6. 5-Amino-2-oxopentanoate:2-oxoglutarate aminotransferase, EC 2.6.1.9
   L-histidinol-phosphate + 2-Oxoglutarate <-> imidazole acetol-phosphate + L-Glutamate  (cytosol_0)
   Genes: (kb|g.27051.CDS.4257 or kb|g.27051.CDS.2000) and unknown gene

7. 1-(5-Phospho-D-ribosyl)-ATP:pyrophosphate phosphoribosyl-transferase, EC 2.4.2.17
   ATP + PRPP -> PPi + Phosphoribosyl-ATP  (cytosol_0)
   Genes: kb|g.27051.CDS.4460

8. Phosphoribosyl-ATP pyrophosphohydrolase, EC 3.6.1.31
   H2O + Phosphoribosyl-ATP -> Phosphoribosyl-AMP + PPi  (cytosol_0)
   Genes: kb|g.27051.CDS.4682 and kb|g.27051.CDS.4682

9. 1-(5-phospho-D-ribosyl)-AMP 1,6-hydrolase, EC 3.5.4.19
   H2O + Phosphoribosyl-AMP <-> phosphoribosylformiminoaicar-phosphate  (cytosol_0)
   Genes: kb|g.27051.CDS.4682 and kb|g.27051.CDS.4682

10. N-(5'-Phospho-D-ribosylformimino)-5-amino-1-, EC 5.3.1.16
   phosphoribosylformiminoaicar-phosphate <-> phosphoribulosylformimino-AICAR-phosphate  (cytosol_0)
   Genes: kb|g.27051.CDS.4018

11. Imidazole-glycerol-3-phosphate synthase, EC 2.4.2.-, 4.1.3.-, 4.3.2.10
   phosphoribulosylformimino-AICAR-phosphate + L-Glutamine -> H+ + AICAR + L-Glutamate + D-erythro-imidazol-glycerol-phosphate  (cytosol_0)
   Genes: kb|g.27051.CDS.4690 and kb|g.27051.CDS.4594

12. D-erythro-1-(Imidazol-4-yl)glycerol 3-phosphate hydro-lyase, EC 4.2.1.19
   D-erythro-imidazol-glycerol-phosphate -> imidazole acetol-phosphate + H2O  (cytosol_0)
   Genes: kb|g.27051.CDS.4426

Genes: kb|g.27051.CDS.4426, kb|g.27051.CDS.4672, kb|g.27051.CDS.3175, kb|g.27051.CDS.2478, kb|g.27051.CDS.4682, kb|g.27051.CDS.4018, kb|g.27051.CDS.4257, kb|g.27051.CDS.2000, kb|g.27051.CDS.4461, kb|g.27051.CDS.2155, kb|g.27051.CDS.4460, kb|g.27051.CDS.4690, kb|g.27051.CDS.4594